# Metabolic pathways - Vibrio cholerae O1 IEC224 (part 7 of 8)
KEGG pathway vci01100
Organism: Vibrio cholerae O1 IEC224 (Prokaryotes > Bacteria > other Gammaproteobacteria > Vibrio)
Genes are placed on KEGG's reference pathway by orthology. The organism may not use every step.

[Further reactions]
- D-Fructose <=> D-Fructose 1-phosphate. Protein N(pi)-phospho-L-histidine + D-Fructose <=> Protein histidine + D-Fructose 1-phosphate (R03232, EC 2.7.1.202). Catalysed by fructose PTS system EIIA component: O3Y_08825; fructose PTS system EIIB component: O3Y_08840; fructose PTS system EIIBC or EIIC component: O3Y_15958.
- alpha-D-Glucose <=> beta-D-Glucose (R01602, EC 5.1.3.3). Catalysed by aldose 1-epimerase: galM.
- alpha-D-Glucose 6-phosphate <=> alpha-D-Glucose. Protein N(pi)-phospho-L-histidine + D-Glucose <=> Protein histidine + alpha-D-Glucose 6-phosphate (R02738, EC 2.7.1.199). Catalysed by sugar PTS system EIIA component: O3Y_04480; glucose PTS system EIICB or EIICBA component: O3Y_09725.
- CTP <=> CMP. CTP + H2O <=> CMP + Diphosphate (R00515, EC 3.6.1.9, 3.6.1.-). Catalysed by nucleoside triphosphate diphosphatase: mazG; nucleoside triphosphate pyrophosphatase: O3Y_01935.
- CMP <=> Cytosine. CMP + H2O <=> Cytosine + D-Ribose 5-phosphate (R00510, EC 3.2.2.10). Catalysed by pyrimidine/purine-5'-nucleotide nucleosidase: O3Y_04175.
- CMP <=> Cytidine. CMP + H2O <=> Cytidine + Orthophosphate (R00511, EC 3.1.3.5, 3.1.3.-). Catalysed by 5'-nucleotidase: O3Y_16103; 5'/3'-nucleotidase: surE; pyrimidine 5'-nucleotidase: O3Y_16388; 5'-nucleotidase / UDP-sugar diphosphatase: ushA.
- Cytidine <=> Uridine. Cytidine + H2O <=> Uridine + Ammonia (R01878, EC 3.5.4.5). Catalysed by cytidine deaminase: O3Y_05730.
- Cytidine <=> Cytosine. Cytidine + Orthophosphate <=> Cytosine + alpha-D-Ribose 1-phosphate (R02296, EC 2.4.2.2). Catalysed by purine/pyrimidine-nucleoside phosphorylase: O3Y_18028.
- CMP <=> Cytidine. ATP + Cytidine <=> ADP + CMP (R00513, EC 2.7.1.48). Catalysed by uridine kinase: O3Y_04815.
- CMP <=> Cytidine. UTP + Cytidine <=> UDP + CMP (R00516). Catalysed by uridine kinase: O3Y_04815.
- CMP <=> Cytidine. GTP + Cytidine <=> GDP + CMP (R00517, EC 2.7.1.48). Catalysed by uridine kinase: O3Y_04815.
- CMP <=> Cytidine. dATP + Cytidine <=> dADP + CMP (R01548). Catalysed by uridine kinase: O3Y_04815.
- CMP <=> Cytidine. dGTP + Cytidine <=> dGDP + CMP (R02091). Catalysed by uridine kinase: O3Y_04815.
- CMP <=> Cytidine. dCTP + Cytidine <=> dCDP + CMP (R02371). Catalysed by uridine kinase: O3Y_04815.
- CMP <=> Cytidine. dUTP + Cytidine <=> dUDP + CMP (R02372). Catalysed by uridine kinase: O3Y_04815.
- CDP <=> CMP. ATP + CMP <=> ADP + CDP (R00512, EC 2.7.4.25). Catalysed by CMP/dCMP kinase: cmk (O3Y_09280).
- dUDP <=> dUMP. ATP + dUMP <=> ADP + dUDP (R02098, EC 2.7.4.9). Catalysed by dTMP kinase: tmk.
- dUMP <=> dCMP. dCMP + H2O <=> dUMP + Ammonia (R01663, EC 3.5.4.12). Catalysed by dCMP deaminase: O3Y_17443.
- dUTP <=> UTP. UTP + Formate <=> dUTP + CO2 + H2O (R11635, EC 1.1.98.6). Catalysed by ribonucleoside-triphosphate reductase (formate): O3Y_15938.
- CTP <=> dCTP. CTP + Formate <=> dCTP + CO2 + H2O (R11636, EC 1.1.98.6). Catalysed by ribonucleoside-triphosphate reductase (formate): O3Y_15938.
- Glutaconyl-1-CoA <=> Crotonoyl-CoA. Glutaconyl-1-CoA <=> Crotonoyl-CoA + CO2 (R03028, EC 1.3.8.6, 7.2.4.5). Catalysed by carboxybiotin decarboxylase: O3Y_02600, O3Y_03685.
- L-Serine <=> D-Serine (R00589, EC 5.1.1.10). Catalysed by amino-acid racemase: O3Y_06110.
- D-Serine <=> Pyruvate. D-Serine <=> Pyruvate + Ammonia (R00221, EC 4.3.1.18). Catalysed by D-serine dehydratase: O3Y_17593.
- L-Serine <=> Dehydroalanine. L-Serine <=> Dehydroalanine + H2O (R00590, EC 4.3.1.17). Catalysed by L-serine dehydratase: O3Y_06050, O3Y_16658.
- L-Serine <=> 5,10-Methylenetetrahydromethanopterin. L-Serine + 5,6,7,8-Tetrahydromethanopterin <=> 5,10-Methylenetetrahydromethanopterin + Glycine + H2O (R09099, EC 2.1.2.1). Catalysed by glycine hydroxymethyltransferase: glyA, O3Y_14758.
- Chitin <=> N-Acetyl-D-glucosamine. Chitin + H2O <=> N-Acetyl-D-glucosamine + Chitin (R01206, EC 3.2.1.14). Catalysed by chitinase: O3Y_09435, O3Y_13623.
- Chitin <=> Chitobiose. Chitin + H2O <=> Chitobiose + Chitin (R02334, EC 3.2.1.14). Catalysed by chitinase: O3Y_09435, O3Y_13623.
- Chitobiose <=> N-Acetyl-D-glucosamine. Chitobiose + H2O <=> 2 N-Acetyl-D-glucosamine (R00022, EC 3.2.1.52). Catalysed by beta-N-acetylhexosaminidase: O3Y_03235; hexosaminidase: O3Y_02855, O3Y_10675.
- Chitobiose <=> N-Acetyl-alpha-D-glucosamine 1-phosphate. Chitobiose + Orthophosphate <=> N-Acetyl-D-glucosamine + N-Acetyl-alpha-D-glucosamine 1-phosphate (R09942, EC 2.4.1.280). Catalysed by N,N'-diacetylchitobiose phosphorylase: O3Y_02850.
- Uroporphyrinogen I <=> Coproporphyrinogen I. Uroporphyrinogen I <=> Coproporphyrinogen I + 4 CO2 (R04972, EC 4.1.1.37). Catalysed by uroporphyrinogen decarboxylase: hemE.
- Hydroxyproline <=> L-1-Pyrroline-3-hydroxy-5-carboxylate. Hydroxyproline + NAD+ <=> L-1-Pyrroline-3-hydroxy-5-carboxylate + NADH + H+ (R03291, EC 1.5.1.2). Catalysed by pyrroline-5-carboxylate reductase: O3Y_02135.
- Hydroxyproline <=> L-1-Pyrroline-3-hydroxy-5-carboxylate. Hydroxyproline + NADP+ <=> L-1-Pyrroline-3-hydroxy-5-carboxylate + NADPH + H+ (R03293, EC 1.5.1.2). Catalysed by pyrroline-5-carboxylate reductase: O3Y_02135.
- alpha-D-Ribose 1-phosphate <=> D-Ribose 5-phosphate (R01057, EC 5.4.2.2, 5.4.2.7). Catalysed by phosphoglucomutase: O3Y_10120; phosphopentomutase: O3Y_11255.
- UMP <=> UTP. UTP + H2O <=> UMP + Diphosphate (R00662, EC 3.6.1.9, 3.6.1.-). Catalysed by nucleoside triphosphate diphosphatase: mazG; nucleoside triphosphate pyrophosphatase: O3Y_01935; UTP pyrophosphatase: O3Y_07840.
- UMP <=> Uridine. UMP + H2O <=> Uridine + Orthophosphate (R00963, EC 3.1.3.5, 3.1.3.-). Catalysed by 5'-nucleotidase: O3Y_16103; 5'/3'-nucleotidase: surE; pyrimidine 5'-nucleotidase: O3Y_16388; 5'-nucleotidase / UDP-sugar diphosphatase: ushA.
- UMP <=> Uracil. UMP + Diphosphate <=> Uracil + 5-Phospho-alpha-D-ribose 1-diphosphate (R00966, EC 2.4.2.9). Catalysed by uracil phosphoribosyltransferase: O3Y_10705.
- UMP <=> Uridine. UTP + Uridine <=> UDP + UMP (R00967). Catalysed by uridine kinase: O3Y_04815.
- UMP <=> Uridine. GTP + Uridine <=> GDP + UMP (R00968, EC 2.7.1.48). Catalysed by uridine kinase: O3Y_04815.
- UMP <=> Uridine. ITP + Uridine <=> IDP + UMP (R00970). Catalysed by uridine kinase: O3Y_04815.
- UMP <=> Uridine. dGTP + Uridine <=> dGDP + UMP (R01880). Catalysed by uridine kinase: O3Y_04815.
- UMP <=> Uridine. dTTP + Uridine <=> dTDP + UMP (R02097). Catalysed by uridine kinase: O3Y_04815.
- UMP <=> Uridine. dCTP + Uridine <=> dCDP + UMP (R02327). Catalysed by uridine kinase: O3Y_04815.
- UMP <=> Uridine. dUTP + Uridine <=> dUDP + UMP (R02332). Catalysed by uridine kinase: O3Y_04815.
- UMP <=> Uracil. UMP + H2O <=> Uracil + D-Ribose 5-phosphate (R12955, EC 3.2.2.10). Catalysed by pyrimidine/purine-5'-nucleotide nucleosidase: O3Y_04175.
- Riboflavin <=> FMN. FMN + H2O <=> Riboflavin + Orthophosphate (R00548, EC 3.1.3.102). Catalysed by FMN hydrolase / 5-amino-6-(5-phospho-D-ribitylamino)uracil phosphatase: O3Y_00580.
- Thiamin diphosphate <=> Thiamin monophosphate. Thiamin diphosphate + H2O <=> Thiamin monophosphate + Orthophosphate (R00615, EC 3.6.1.-). Catalysed by ribosome biogenesis GTPase / thiamine phosphate phosphatase: O3Y_01570.
- Thiamin diphosphate <=> Thiamin triphosphate. Thiamin diphosphate + ADP <=> Thiamin triphosphate + AMP (R11319, EC 2.7.4.3). Catalysed by adenylate kinase: adk.
- Inositol 1-phosphate <=> myo-Inositol. Inositol 1-phosphate + H2O <=> myo-Inositol + Orthophosphate (R01185, EC 3.1.3.25). Catalysed by myo-inositol-1(or 4)-monophosphatase: O3Y_03460.
- Menaquinone <=> Menaquinol. Menaquinone + H+ + NADH <=> Menaquinol + NAD+ (R02964, EC 1.6.5.2). Catalysed by NAD(P)H dehydrogenase (quinone): O3Y_10435.
- 2-Polyprenyl-6-methoxyphenol <=> 2-Polyprenyl-6-methoxy-1,4-benzoquinone. 2-Polyprenyl-6-methoxyphenol + Oxygen <=> 2-Polyprenyl-6-methoxy-1,4-benzoquinone + H2O (R08773, EC 1.14.13.-). Catalysed by 2-octaprenyl-6-methoxyphenol hydroxylase: O3Y_11865.
- 2-Polyprenyl-6-methoxy-1,4-benzoquinone <=> 2-Polyprenyl-3-methyl-6-methoxy-1,4-benzoquinone. 2-Polyprenyl-6-methoxy-1,4-benzoquinone + S-Adenosyl-L-methionine <=> 2-Polyprenyl-3-methyl-6-methoxy-1,4-benzoquinone + S-Adenosyl-L-homocysteine (R08774). Catalysed by demethylmenaquinone methyltransferase / 2-methoxy-6-polyprenyl-1,4-benzoquinol methylase: ubiE.
- 2-Polyprenyl-3-methyl-6-methoxy-1,4-benzoquinone <=> 2-Polyprenyl-3-methyl-5-hydroxy-6-methoxy-1,4-benzoquinone. 2-Polyprenyl-3-methyl-6-methoxy-1,4-benzoquinone + Reduced acceptor + Oxygen <=> 2-Polyprenyl-3-methyl-5-hydroxy-6-methoxy-1,4-benzoquinone + Acceptor + H2O (R08775, EC 1.14.13.-). Catalysed by 3-demethoxyubiquinol 3-hydroxylase: O3Y_04475.
- Links Ubiquinol and Ubiquinone. 2 Ubiquinol + Oxygen + 4 H+ <=> 2 Ubiquinone + 2 H2O + 4 H+ (R11325, EC 7.1.1.7). Catalysed by cytochrome bd ubiquinol oxidase subunit I: O3Y_07620, O3Y_08935, O3Y_17573; cytochrome bd ubiquinol oxidase subunit II: O3Y_07615, O3Y_08930, O3Y_17578.
- L-Aspartate 4-semialdehyde <=> Carboxynorspermidine. 1,3-Diaminopropane + L-Aspartate 4-semialdehyde + NADPH + H+ <=> Carboxynorspermidine + H2O + NADP+ (R09080, EC 1.5.1.43). Catalysed by carboxynorspermidine synthase: O3Y_07890.
- Carboxynorspermidine <=> Norspermidine. Carboxynorspermidine <=> Norspermidine + CO2 (R09082, EC 4.1.1.96). Catalysed by carboxynorspermidine decarboxylase: O3Y_07885.
- meso-2,6-Diaminoheptanedioate <=> UDP-N-acetylmuramoyl-L-alanyl-gamma-D-glutamyl-meso-2,6-diaminopimelate. ATP + UDP-N-acetylmuramoyl-L-alanyl-D-glutamate + meso-2,6-Diaminoheptanedioate <=> ADP + Orthophosphate + UDP-N-acetylmuramoyl-L-alanyl-gamma-D-glutamyl-meso-2,6-diaminopimelate (R02788, EC 6.3.2.13). Catalysed by UDP-N-acetylmuramoyl-L-alanyl-D-glutamate--2,6-diaminopimelate ligase: murE (O3Y_11530).
- UDP-N-acetylmuramoyl-L-alanyl-gamma-D-glutamyl-meso-2,6-diaminopimelate <=> UDP-N-acetylmuramoyl-L-alanyl-D-glutamyl-6-carboxy-L-lysyl-D-alanyl-D-alanine. ATP + UDP-N-acetylmuramoyl-L-alanyl-gamma-D-glutamyl-meso-2,6-diaminopimelate + D-Alanyl-D-alanine <=> ADP + Orthophosphate + UDP-N-acetylmuramoyl-L-alanyl-D-glutamyl-6-carboxy-L-lysyl-D-alanyl-D-alanine (R04617, EC 6.3.2.10). Catalysed by UDP-N-acetylmuramoyl-tripeptide--D-alanyl-D-alanine ligase: O3Y_11525.
- UDP-N-acetylmuramoyl-L-alanyl-D-glutamyl-6-carboxy-L-lysyl-D-alanyl-D-alanine <=> Undecaprenyl-diphospho-N-acetylmuramoyl-L-alanyl-D-glutamyl-meso-2,6-diaminopimeloyl-D-alanyl-D-alanine. UDP-N-acetylmuramoyl-L-alanyl-D-glutamyl-6-carboxy-L-lysyl-D-alanyl-D-alanine + di-trans,poly-cis-Undecaprenyl phosphate <=> UMP + Undecaprenyl-diphospho-N-acetylmuramoyl-L-alanyl-D-glutamyl-meso-2,6-diaminopimeloyl-D-alanyl-D-alanine (R05630, EC 2.7.8.13). Catalysed by phospho-N-acetylmuramoyl-pentapeptide-transferase: mraY (O3Y_11520).
- Undecaprenyl-diphospho-N-acetylmuramoyl-L-alanyl-D-glutamyl-meso-2,6-diaminopimeloyl-D-alanyl-D-alanine <=> Undecaprenyl-diphospho-N-acetylmuramoyl-(N-acetylglucosamine)-L-alanyl-D-glutamyl-meso-2,6-diaminopimeloyl-D-alanyl-D-alanine. Undecaprenyl-diphospho-N-acetylmuramoyl-L-alanyl-D-glutamyl-meso-2,6-diaminopimeloyl-D-alanyl-D-alanine + UDP-N-acetyl-alpha-D-glucosamine <=> Undecaprenyl-diphospho-N-acetylmuramoyl-(N-acetylglucosamine)-L-alanyl-D-glutamyl-meso-2,6-diaminopimeloyl-D-alanyl-D-alanine + UDP (R05032, EC 2.4.1.227). Catalysed by UDP-N-acetylglucosamine--N-acetylmuramyl-(pentapeptide) pyrophosphoryl-undecaprenol N-acetylglucosamine transferase: murG (O3Y_11505).
- UDP-glucose <=> D-Glucose 1-phosphate. UDP-glucose + H2O <=> UMP + D-Glucose 1-phosphate (R00287, EC 3.6.1.9). Catalysed by nucleoside triphosphate diphosphatase: mazG.
- Sucrose <=> D-Glucose + D-Fructose. Sucrose + H2O <=> D-Fructose + D-Glucose (R00801, EC 3.2.1.26). Catalysed by beta-fructofuranosidase: O3Y_16613.
- alpha,alpha'-Trehalose 6-phosphate <=> D-Glucose. H2O + alpha,alpha'-Trehalose 6-phosphate <=> D-Glucose + D-Glucose 6-phosphate (R00837, EC 3.2.1.93). Catalysed by trehalose-6-phosphate hydrolase: O3Y_04235.
- D-Glucuronolactone <=> D-Glucarate. D-Glucuronolactone + NAD+ + 2 H2O <=> D-Glucarate + NADH + H+ (R02957, EC 1.2.1.3). Catalysed by aldehyde dehydrogenase (NAD+): O3Y_03810.
- O-Succinyl-L-homoserine <=> 2-Oxobutanoate. O-Succinyl-L-homoserine + H2O <=> 2-Oxobutanoate + Succinate + Ammonia (R00999, EC 2.5.1.48). Catalysed by cystathionine gamma-synthase: O3Y_12830.
- O-Succinyl-L-homoserine <=> L-Homocysteine. O-Succinyl-L-homoserine + Hydrogen sulfide <=> L-Homocysteine + Succinate (R01288, EC 2.5.1.48). Catalysed by cystathionine gamma-synthase: O3Y_12830.
- Indole-3-acetaldehyde <=> Indole-3-acetate. Indole-3-acetaldehyde + NAD+ + H2O <=> Indole-3-acetate + NADH + H+ (R02678, EC 1.2.1.3). Catalysed by aldehyde dehydrogenase (NAD+): O3Y_03810.
- 3-Hydroxyanthranilate <=> Cinnavalininate. 2 3-Hydroxyanthranilate + 4 Oxygen <=> Cinnavalininate + 2 Superoxide + 2 Hydrogen peroxide + 2 H+ (R02670, EC 1.11.1.21, 1.11.1.6). Catalysed by catalase: O3Y_07690; catalase-peroxidase: O3Y_07575.
- Nicotinate D-ribonucleotide <=> Nicotinate. Nicotinate D-ribonucleotide + Diphosphate + ADP + Orthophosphate <=> Nicotinate + 5-Phospho-alpha-D-ribose 1-diphosphate + ATP + H2O + H+ (R01724, EC 6.3.4.21). Catalysed by nicotinate phosphoribosyltransferase: O3Y_13928.
- Nicotinate <=> Nicotinamide. Nicotinamide + H2O <=> Nicotinate + Ammonia (R01268, EC 3.5.1.19). Catalysed by nicotinamidase/pyrazinamidase: O3Y_16863.
- Nicotinate D-ribonucleotide <=> Deamino-NAD+. Deamino-NAD+ + H2O <=> AMP + Nicotinate D-ribonucleotide (R03004, EC 3.6.1.22, 3.6.1.9). Catalysed by NAD+ diphosphatase: nudC (O3Y_01525); nucleoside triphosphate diphosphatase: mazG.
- Nicotinate D-ribonucleotide <=> Nicotinate D-ribonucleoside. Nicotinate D-ribonucleotide + H2O <=> Nicotinate D-ribonucleoside + Orthophosphate (R03346, EC 3.1.3.5). Catalysed by 5'-nucleotidase: O3Y_16103; 5'/3'-nucleotidase: surE; 5'-nucleotidase / UDP-sugar diphosphatase: ushA.
- Nicotinate D-ribonucleoside <=> Nicotinate. Nicotinate D-ribonucleoside + Orthophosphate <=> Nicotinate + alpha-D-Ribose 1-phosphate + H+ (R02295, EC 2.4.2.1). Catalysed by purine-nucleoside phosphorylase: deoD, O3Y_13738.
- NAD+ <=> NADP+. ATP + NAD+ <=> ADP + NADP+ (R00104, EC 2.7.1.23). Catalysed by NAD+ kinase: ppnK (O3Y_03975).
- NAD+ <=> NADP+. NADPH + NAD+ <=> NADP+ + NADH (R00112, EC 1.6.1.1). Catalysed by NAD(P) transhydrogenase: O3Y_00680.
- NAD+ <=> Nicotinamide. NAD+ + Histone N6-acetyl-L-lysine + H2O <=> Nicotinamide + Histone-L-lysine + O-Acetyl-ADP-ribose + H+ (R10633, EC 2.3.1.286). Catalysed by NAD-dependent protein deacetylase/lipoamidase: O3Y_07325.
- NAD+ <=> Nicotinamide. NAD+ + Protein N6-acetyl-L-lysine + H2O <=> Nicotinamide + Protein lysine + O-Acetyl-ADP-ribose + H+ (R10634, EC 2.3.1.286). Catalysed by NAD-dependent protein deacetylase/lipoamidase: O3Y_07325.
- NAD+ <=> NADP+. NADPH + NAD+ + H+ <=> NADP+ + NADH + H+ (R13176, EC 7.1.1.1). Catalysed by proton-translocating NAD(P)+ transhydrogenase subunit alpha: pntA (O3Y_16178); proton-translocating NAD(P)+ transhydrogenase subunit beta: pntB (O3Y_16183).
- dGDP <=> dGTP. dGTP + Pyruvate <=> dGDP + Phosphoenolpyruvate (R01858, EC 2.7.1.40). Catalysed by pyruvate kinase: O3Y_02260, O3Y_09695, O3Y_16843.
- dGDP <=> dGMP. ATP + dGMP <=> ADP + dGDP (R02090, EC 2.7.4.8). Catalysed by guanylate kinase: gmk.
- dCDP <=> dCMP. ATP + dCMP <=> ADP + dCDP (R01665, EC 2.7.4.25). Catalysed by CMP/dCMP kinase: cmk.
- L-Alanine <=> Pyruvate. L-Alanine + NAD+ + H2O <=> Pyruvate + Ammonia + NADH + H+ (R00396, EC 1.4.1.1). Catalysed by alanine dehydrogenase: O3Y_09230.
- L-Alanine <=> D-Alanine (R00401, EC 5.1.1.1). Catalysed by alanine racemase: alr (O3Y_01725).
- Formate <=> CO2. Formate + NAD+ <=> H+ + CO2 + NADH (R00519, EC 1.17.1.9). Catalysed by formate dehydrogenase major subunit: O3Y_07345; formate dehydrogenase iron-sulfur subunit: O3Y_07340; formate dehydrogenase subunit gamma: O3Y_07335.
- L-Citrulline <=> L-Arginine. L-Arginine + H2O <=> L-Citrulline + Ammonia (R00552, EC 3.5.3.6). Catalysed by arginine deiminase: O3Y_01960.
- L-Arginine <=> D-Arginine (R00567, EC 5.1.1.10). Catalysed by amino-acid racemase: O3Y_06110.
- Indole <=> L-Tryptophan. L-Tryptophan + H2O <=> Indole + Pyruvate + Ammonia (R00673, EC 4.1.99.1). Catalysed by tryptophanase: tnaA (O3Y_14228).
- Indole <=> L-Tryptophan. L-Serine + Indole <=> L-Tryptophan + H2O (R00674, EC 4.2.1.20). Catalysed by tryptophan synthase alpha chain: trpA; tryptophan synthase beta chain: O3Y_05460.
- Pyridoxal phosphate <=> Pyridoxamine phosphate. Pyridoxamine phosphate + H2O + Oxygen <=> Pyridoxal phosphate + Ammonia + Hydrogen peroxide (R00277, EC 1.4.3.5). Catalysed by pyridoxamine 5'-phosphate oxidase: O3Y_18528.
- D-Gluconic acid <=> 6-Phospho-D-gluconate. ATP + D-Gluconic acid <=> ADP + 6-Phospho-D-gluconate (R01737, EC 2.7.1.12). Catalysed by gluconokinase: O3Y_01340.
- O-Phospho-L-serine <=> L-Cysteine. O-Phospho-L-serine + Hydrogen sulfide <=> L-Cysteine + Orthophosphate (R07274, EC 2.5.1.47). Catalysed by cysteine synthase: O3Y_04495, O3Y_04930.
- Thymine <=> Thymidine. Thymidine + Orthophosphate <=> Thymine + 2-Deoxy-D-ribose 1-phosphate (R01570, EC 2.4.2.2, 2.4.2.4). Catalysed by thymidine phosphorylase: deoA (O3Y_11260); purine/pyrimidine-nucleoside phosphorylase: O3Y_18028.
- Thymidine <=> dTMP. ATP + Thymidine <=> ADP + dTMP (R01567, EC 2.7.1.21). Catalysed by thymidine kinase: O3Y_05445.
- dTTP <=> dTMP. dTTP + H2O <=> dTMP + Diphosphate (R11323, EC 3.6.1.9, 3.6.1.-). Catalysed by nucleoside triphosphate diphosphatase: mazG; nucleoside triphosphate pyrophosphatase: O3Y_01935.
- dTMP <=> Thymine. dTMP + H2O <=> Thymine + 2-Deoxy-D-ribose 1-phosphate (R12956, EC 3.2.2.10). Catalysed by pyrimidine/purine-5'-nucleotide nucleosidase: O3Y_04175.
- Thymidine <=> dTMP. dTMP + H2O <=> Thymidine + Orthophosphate (R01569, EC 3.1.3.5, 3.1.3.89, 3.1.3.-). Catalysed by 5'-nucleotidase: O3Y_16103; 5'/3'-nucleotidase: surE; 5'-deoxynucleotidase: O3Y_09555; pyrimidine 5'-nucleotidase: O3Y_16388; 5'-nucleotidase / UDP-sugar diphosphatase: ushA.
- 7,8-Diaminononanoate <=> 8-Amino-7-(carboxyamino)nonanoate. 7,8-Diaminononanoate + CO2 <=> 8-Amino-7-(carboxyamino)nonanoate (R12933, EC 6.3.3.3). Catalysed by dethiobiotin synthetase: bioD.
- 3-Hydroxypimeloyl-CoA <=> 3-Oxopimeloyl-CoA. 3-Hydroxypimeloyl-CoA + NAD+ <=> 3-Oxopimeloyl-CoA + NADH + H+ (R05305, EC 1.1.1.35). Catalysed by 3-hydroxyacyl-CoA dehydrogenase / enoyl-CoA hydratase / 3-hydroxybutyryl-CoA epimerase: fadJ; 3-hydroxyacyl-CoA dehydrogenase / enoyl-CoA hydratase / 3-hydroxybutyryl-CoA epimerase / enoyl-CoA isomerase: fadB.
- 3-Oxopimeloyl-CoA <=> Glutaryl-CoA. 3-Oxopimeloyl-CoA + CoA <=> Glutaryl-CoA + Acetyl-CoA (R05586, EC 2.3.1.16). Catalysed by acetyl-CoA acyltransferase: fadI, fadA.
- Biotin <=> Biotinyl-5'-AMP. ATP + Biotin <=> Diphosphate + Biotinyl-5'-AMP (R01074, EC 6.3.4.15). Catalysed by BirA family transcriptional regulator, biotin operon repressor / biotin---[acetyl-CoA-carboxylase] ligase: O3Y_01465.
- Biotinyl-5'-AMP <=> Holo-[carboxylase]. Biotinyl-5'-AMP + Apo-[carboxylase] <=> AMP + Holo-[carboxylase] (R05145, EC 6.3.4.15). Catalysed by BirA family transcriptional regulator, biotin operon repressor / biotin---[acetyl-CoA-carboxylase] ligase: O3Y_01465.
- HCO3- <=> CO2. HCO3- + H+ <=> CO2 + H2O (R10092, EC 4.2.1.1). Catalysed by carbonic anhydrase: O3Y_14738.
- Starch <=> Dextrin. Starch <=> Dextrin + Maltose (R02112, EC 3.2.1.1). Catalysed by alpha-amylase: O3Y_14638, malS (O3Y_17523).
- Maltodextrin <=> Maltose. Maltodextrin + H2O <=> Maltose (R11262, EC 3.2.1.1). Catalysed by alpha-amylase: O3Y_14638, malS.
- Maltose <=> D-Glucose. Amylose + n D-Glucose <=> n Maltose (R05196, EC 2.4.1.25). Catalysed by 4-alpha-glucanotransferase: malQ.
- Tetrahydrobiopterin <=> 4a-Hydroxytetrahydrobiopterin. L-Phenylalanine + Tetrahydrobiopterin + Oxygen <=> L-Tyrosine + 4a-Hydroxytetrahydrobiopterin (R07211, EC 1.14.16.1). Catalysed by phenylalanine-4-hydroxylase: phhA.
- 4a-Hydroxytetrahydrobiopterin <=> Dihydrobiopterin. 4a-Hydroxytetrahydrobiopterin <=> Dihydrobiopterin + H2O (R04734, EC 4.2.1.96). Catalysed by 4a-hydroxytetrahydrobiopterin dehydratase: phhB (O3Y_17388).
- Tetrahydrobiopterin <=> 7,8-Dihydrobiopterin. Tetrahydrobiopterin + NADP+ <=> 7,8-Dihydrobiopterin + NADPH + H+ (R11765, EC 1.5.1.3). Catalysed by dihydrofolate reductase: O3Y_02040.
- O-Acetyl-L-serine <=> S-Sulfo-L-cysteine. O-Acetyl-L-serine + Thiosulfate <=> S-Sulfo-L-cysteine + Acetate (R03132, EC 2.5.1.144). Catalysed by S-sulfo-L-cysteine synthase (O-acetyl-L-serine-dependent): cysM (O3Y_02535).
- N-Acetylneuraminate <=> N-Acetyl-D-mannosamine. N-Acetylneuraminate <=> N-Acetyl-D-mannosamine + Pyruvate (R01811, EC 4.1.3.3). Catalysed by N-acetylneuraminate lyase: O3Y_08600.
- Galactosylceramide <=> GM4. Galactosylceramide + N-Acetylneuraminate <=> GM4 + H2O (R04018, EC 3.2.1.18). Catalysed by sialidase: O3Y_08635.
- Reduced FMN <=> FMN. Reduced FMN + NADP+ <=> FMN + NADPH + H+ (R05706, EC 1.5.1.38). Catalysed by FMN reductase (NADPH): O3Y_03330.
- Reduced FMN <=> Prenylated FMNH2. Dimethylallyl phosphate + Reduced FMN <=> Prenylated FMNH2 + Orthophosphate (R11225, EC 2.5.1.129). Catalysed by flavin prenyltransferase: O3Y_12165.
- Trimethylamine <=> Trimethylamine N-oxide. Trimethylamine + 2 Ferricytochrome c + H2O <=> Trimethylamine N-oxide + 2 Ferrocytochrome c + 2 H+ (R02560, EC 1.7.2.3). Catalysed by trimethylamine-N-oxide reductase (cytochrome c): O3Y_08220; trimethylamine-N-oxide reductase (cytochrome c): O3Y_09425.
- Molybdoenzyme molybdenum cofactor <=> Guanylyl molybdenum cofactor. Molybdoenzyme molybdenum cofactor + GTP <=> Guanylyl molybdenum cofactor + Diphosphate (R11581, EC 2.7.7.77). Catalysed by molybdenum cofactor guanylyltransferase: mobA (O3Y_07410).
- 5-Oxoproline <=> L-Glutamate. ATP + 5-Oxoproline + 2 H2O <=> ADP + Orthophosphate + L-Glutamate (R00251, EC 3.5.2.9). Catalysed by 5-oxoprolinase (ATP-hydrolysing) subunit A: O3Y_17153; 5-oxoprolinase (ATP-hydrolysing) subunit C: O3Y_17163.
- Propanoate <=> Propanoyl-CoA. ATP + Propanoate + CoA <=> AMP + Diphosphate + Propanoyl-CoA (R00925, EC 6.2.1.1, 6.2.1.17). Catalysed by acetyl-CoA synthetase: O3Y_01385; propionyl-CoA synthetase: O3Y_06235.
- Propanoate <=> Propanoyl phosphate. ATP + Propanoate <=> ADP + Propanoyl phosphate (R01353, EC 2.7.2.1). Catalysed by acetate kinase: O3Y_05110, O3Y_14558.
- D-Tagatose 6-phosphate <=> D-Tagatose 1,6-bisphosphate. D-Tagatose 6-phosphate + ATP <=> D-Tagatose 1,6-bisphosphate + ADP (R03236, EC 2.7.1.11). Catalysed by 6-phosphofructokinase 1: O3Y_12860.
- D-Tagatose 6-phosphate <=> D-Tagatose 1,6-bisphosphate. CTP + D-Tagatose 6-phosphate <=> CDP + D-Tagatose 1,6-bisphosphate (R03237, EC 2.7.1.11). Catalysed by 6-phosphofructokinase 1: O3Y_12860.
- D-Tagatose 6-phosphate <=> D-Tagatose 1,6-bisphosphate. UTP + D-Tagatose 6-phosphate <=> UDP + D-Tagatose 1,6-bisphosphate (R03238, EC 2.7.1.11). Catalysed by 6-phosphofructokinase 1: O3Y_12860.
- D-Tagatose 6-phosphate <=> D-Tagatose 1,6-bisphosphate. ITP + D-Tagatose 6-phosphate <=> IDP + D-Tagatose 1,6-bisphosphate (R03239, EC 2.7.1.11). Catalysed by 6-phosphofructokinase 1: O3Y_12860.
- myo-Inositol 4-phosphate <=> myo-Inositol. myo-Inositol 4-phosphate + H2O <=> myo-Inositol + Orthophosphate (R01186, EC 3.1.3.25). Catalysed by myo-inositol-1(or 4)-monophosphatase: O3Y_03460.
- 4-Aminobutyraldehyde <=> 4-Aminobutanoate. 4-Aminobutyraldehyde + NADP+ + H2O <=> 4-Aminobutanoate + NADPH + H+ (R01986, EC 1.2.1.3). Catalysed by aldehyde dehydrogenase (NAD+): O3Y_03810.
- 4-Aminobutyraldehyde <=> 4-Aminobutanoate. 4-Aminobutyraldehyde + NAD+ + H2O <=> 4-Aminobutanoate + NADH + H+ (R02549, EC 1.2.1.3). Catalysed by aldehyde dehydrogenase (NAD+): O3Y_03810.
- Putrescine <=> N-Acetylputrescine. Acetyl-CoA + Putrescine <=> CoA + N-Acetylputrescine (R01154, EC 2.3.1.57). Catalysed by diamine N-acetyltransferase: O3Y_17933.
- Putrescine <=> Carboxyspermidine. Putrescine + L-Aspartate 4-semialdehyde + NADPH + H+ <=> Carboxyspermidine + H2O + NADP+ (R09079, EC 1.5.1.43). Catalysed by carboxynorspermidine synthase: O3Y_07890.
- Carboxyspermidine <=> Spermidine. Carboxyspermidine <=> Spermidine + CO2 (R09081, EC 4.1.1.96). Catalysed by carboxynorspermidine decarboxylase: O3Y_07885.
- 3,4-Dihydroxymandelaldehyde <=> 3,4-Dihydroxyphenylethyleneglycol. 3,4-Dihydroxyphenylethyleneglycol + NAD+ <=> 3,4-Dihydroxymandelaldehyde + NADH + H+ (R04880, EC 1.1.1.1). Catalysed by acetaldehyde dehydrogenase / alcohol dehydrogenase: O3Y_09825.
- L-Glutamate 5-semialdehyde <=> L-Glutamate. L-Glutamate 5-semialdehyde + NAD+ + H2O <=> L-Glutamate + NADH + H+ (R00245, EC 1.2.1.88). Catalysed by RHH-type transcriptional regulator, proline utilization regulon repressor / proline dehydrogenase / delta 1-pyrroline-5-carboxylate dehydrogenase: O3Y_18503.
- 3'-Phosphoadenylyl sulfate <=> Adenylyl sulfate. 3'-Phosphoadenylyl sulfate + H2O <=> Adenylyl sulfate + Orthophosphate (R00508, EC 3.1.3.7). Catalysed by 3'(2'), 5'-bisphosphate nucleotidase: O3Y_13025.
- Lactose <=> alpha-D-Glucose + D-Galactose. Lactose + H2O <=> alpha-D-Glucose + D-Galactose (R01678, EC 3.2.1.23). Catalysed by beta-galactosidase: lacZ (O3Y_11205).
- Raffinose <=> Sucrose. Raffinose + H2O <=> D-Galactose + Sucrose (R01103, EC 3.2.1.22). Catalysed by alpha-galactosidase: O3Y_08215.
- Raffinose <=> Melibiose. Raffinose + H2O <=> Melibiose + D-Fructose (R02410, EC 3.2.1.26). Catalysed by beta-fructofuranosidase: O3Y_16613.
- Melibiose <=> D-Glucose. Melibiose + H2O <=> D-Galactose + D-Glucose (R01101, EC 3.2.1.22). Catalysed by alpha-galactosidase: O3Y_08215.
- Stachyose <=> D-Gal alpha 1->6D-Gal alpha 1->6D-Glucose. Stachyose + H2O <=> D-Gal alpha 1->6D-Gal alpha 1->6D-Glucose + D-Fructose (R03635, EC 3.2.1.26). Catalysed by beta-fructofuranosidase: O3Y_16613.
- D-Gal alpha 1->6D-Gal alpha 1->6D-Glucose <=> D-Galactose. D-Gal alpha 1->6D-Gal alpha 1->6D-Glucose + H2O <=> D-Galactose + Melibiose (R05549, EC 3.2.1.22). Catalysed by alpha-galactosidase: O3Y_08215.
- Raffinose <=> Stachyose. Stachyose + H2O <=> Raffinose + D-Galactose (R03634, EC 3.2.1.22). Catalysed by alpha-galactosidase: O3Y_08215.
- sn-Glycerol 3-phosphate <=> Glycerone phosphate. sn-Glycerol 3-phosphate + NAD+ <=> Glycerone phosphate + NADH + H+ (R00842, EC 1.1.1.94). Catalysed by glycerol-3-phosphate dehydrogenase (NAD(P)+): gpsA (O3Y_12685).
- sn-Glycerol 3-phosphate <=> Glycerone phosphate. sn-Glycerol 3-phosphate + NADP+ <=> Glycerone phosphate + NADPH + H+ (R00844, EC 1.1.1.94). Catalysed by glycerol-3-phosphate dehydrogenase (NAD(P)+): gpsA.
- sn-Glycerol 3-phosphate <=> Glycerol. ATP + Glycerol <=> ADP + sn-Glycerol 3-phosphate (R00847, EC 2.7.1.30). Catalysed by glycerol kinase: glpK (O3Y_17018).
- sn-Glycerol 3-phosphate <=> Glycerone phosphate. sn-Glycerol 3-phosphate + FAD <=> Glycerone phosphate + FADH2 (R00848, EC 1.1.5.3). Catalysed by glycerol-3-phosphate dehydrogenase: glpD (O3Y_16623), glpA (O3Y_17028); glycerol-3-phosphate dehydrogenase subunit B: O3Y_17033; glycerol-3-phosphate dehydrogenase subunit C: glpC (O3Y_17038).
- sn-Glycerol 3-phosphate <=> 1-Acyl-sn-glycerol 3-phosphate. Acyl phosphate + sn-Glycerol 3-phosphate <=> 1-Acyl-sn-glycerol 3-phosphate + Orthophosphate (R12241, EC 2.3.1.275). Catalysed by acyl phosphate:glycerol-3-phosphate acyltransferase: O3Y_02465.
- 1,2-Diacyl-sn-glycerol <=> Phosphatidate. ATP + 1,2-Diacyl-sn-glycerol <=> ADP + Phosphatidate (R02240, EC 2.7.1.107). Catalysed by diacylglycerol kinase (ATP): O3Y_16868.
- N-Acetyl-D-glucosamine 6-phosphate <=> D-Glucosamine 6-phosphate. N-Acetyl-D-glucosamine 6-phosphate + H2O <=> D-Glucosamine 6-phosphate + Acetate (R02059, EC 3.5.1.25). Catalysed by N-acetylglucosamine-6-phosphate deacetylase: nagA (O3Y_04615), O3Y_08630.
- N-Acetyl-D-glucosamine 6-phosphate <=> N-Acetyl-D-mannosamine 6-phosphate (R02087, EC 5.1.3.9). Catalysed by N-acylglucosamine-6-phosphate 2-epimerase: O3Y_08620.
- N-Acetyl-D-glucosamine 6-phosphate <=> N-Acetylmuramic acid 6-phosphate. (R)-Lactate + N-Acetyl-D-glucosamine 6-phosphate <=> N-Acetylmuramic acid 6-phosphate + H2O (R08555, EC 4.2.1.126). Catalysed by N-acetylmuramic acid 6-phosphate etherase: murQ (O3Y_00940), O3Y_03225.
- Lactosylceramide <=> Globotriaosylceramide. H2O + Globotriaosylceramide <=> D-Galactose + Lactosylceramide (R05961, EC 3.2.1.22). Catalysed by alpha-galactosidase: O3Y_08215.
- Globotriaosylceramide <=> Globoside. H2O + Globoside <=> N-Acetyl-D-galactosamine + Globotriaosylceramide (R05963, EC 3.2.1.52). Catalysed by hexosaminidase: O3Y_02855, O3Y_10675.
- GM3 <=> GM2. GM2 + H2O <=> GM3 + N-Acetyl-D-galactosamine (R06004, EC 3.2.1.52). Catalysed by hexosaminidase: O3Y_02855, O3Y_10675.
